One subsystem of 2702.185 (emmamglass/bacterialvaginosis_interactions), a genome-scale metabolic model of Gardnerella vaginalis: 9 reactions and 7 genes.
The model file names no subsystems; reactions are grouped by the subsystem or pathway that their identifiers have in BiGG, VMH, KEGG or MetaCyc, so a group may be only a fragment of its pathway.
The model names genes by KEGG entries, such as tfr:BR63_04245. These are probably homologs, not this organism's own genes.

- 1-Hydroxy-2-methyl-2-butenyl 4-diphosphate + NADH + H+ → DMAPP + H2O + NAD in the cytosol. (E)-4-hydroxy-3-methylbut-2-en-1-yl diphosphate reductase (EC 1.17.1.2), encoded by tfr:BR63_04245.
- Isopentenyldiphosphate + DMAPP → PPi + H+ + Geranyldiphosphate in the cytosol. (2E,6E)-farnesyl diphosphate synthetase (EC 2.5.1.1), encoded by gvh:HMPREF9231_0947.
- Geranyldiphosphate + Isopentenyldiphosphate → Farnesyldiphosphate + PPi + H+ in the cytosol. (2E,6E)-farnesyl diphosphate synthase (EC 2.5.1.10), encoded by gvh:HMPREF9231_0947.
- Isopentenyldiphosphate + Farnesyldiphosphate → Geranylgeranyl diphosphate + PPi + H+ in the cytosol. Trans,Trans-Farnesyl-Diphosphate:Isopentenyl-Diphosphate Farnesyltranstransferase (EC 2.5.1.29), encoded by gvh:HMPREF9231_0947.
- Isopentenyldiphosphate ⇌ DMAPP in the cytosol. Isopentenylpyrophosphate Isomerase (EC 5.3.3.2), encoded by gvg:HMPREF0421_21151 or piv:NCTC13079_01562.
- NADPH + H+ + 1-Hydroxy-2-methyl-2-butenyl 4-diphosphate → Isopentenyldiphosphate + H2O + NADP in the cytosol. (E)-4-hydroxy-3-methylbut-2-en-1-yl diphosphate reductase (EC 1.17.1.2), encoded by tfr:BR63_04245.
- trans,trans,cis-Geranylgeranyl diphosphate + 7 Isopentenyldiphosphate → Bactoprenyl diphosphate + 7 PPi + 7 H+ in the cytosol. Di-Trans,Poly-Cis-Decaprenyl-Diphosphate:Isopentenyl-Diphosphate (EC 2.5.1.31), encoded by gvg:HMPREF0421_20508.
- Mevalonic acid + 2 NAD + CoA ⇌ 2 NADH + 2 H+ + HMG-CoA in the cytosol. Hydroxymethylglutaryl-Coa Reductase (EC 1.1.1.88), encoded by gvg:HMPREF0421_21108.
- 5-diphosphomevalonate + ATP → Isopentenyldiphosphate + ADP + Phosphate + CO2 in the cytosol. Atp:(R)-5-Diphosphomevalonate Carboxy-Lyase (Adding Atp; Isopentenyl-Diphosphate-Forming) (EC 4.1.1.33), encoded by gvg:HMPREF0421_21152.

Genes: tfr:BR63_04245, gvh:HMPREF9231_0947, gvg:HMPREF0421_21151, piv:NCTC13079_01562, gvg:HMPREF0421_20508, gvg:HMPREF0421_21108, gvg:HMPREF0421_21152

Subsystem: Terpenoid backbone biosynthesis